pyrimidine deoxyribonucleosides degradation in an organism or community that the file does not name
Subsystem of SRR22360828_bin.6 (ParkinsonLab/Chicken_microbiome), a genome-scale metabolic model of an organism or community that the file does not name. It holds 3 reactions and 1 gene.

1. Deoxyguanosine:orthophosphate ribosyltransferase, EC 2.4.2.1
   Phosphate + Deoxyguanosine <=> Guanine + deoxyribose-1-phosphate  (cytosol)
   Genes: k141_74227_33_851

2. deoxyuridine:orthophosphate 2-deoxy-D-ribosyltransferase, EC 2.4.2.1
   Phosphate + Deoxyuridine <=> deoxyribose-1-phosphate + Uracil  (cytosol)
   Genes: k141_74227_33_851

3. Deoxyinosine:orthophosphate ribosyltransferase, EC 2.4.2.1
   Phosphate + Deoxyinosine <=> HYXN + deoxyribose-1-phosphate  (cytosol)
   Genes: k141_74227_33_851